Galactose metabolism in Lactobacillus gasseri ATCC 33323 = JCM 1131
Subsystem of KBase model GCF_000014425.1, a genome-scale metabolic model of Lactobacillus gasseri ATCC 33323 = JCM 1131. It holds 14 reactions and 15 genes.
The model file names no subsystems; reactions are grouped by the subsystem or pathway that their identifiers have in BiGG, VMH, KEGG or MetaCyc, so a group may be only a fragment of its pathway.

1. UDPglucose 4-epimerase, EC 5.1.3.2
   UDP-glucose ⇌ UDP-galactose  (cytosol)
   Genes: galE [LGAS_RS07645] and galE [LGAS_RS06500]

2. UDP-D-galactopyranose furanomutase, EC 5.4.99.9
   UDP-galactose ⇌ UDP-D-galacto-1,4-furanose  (cytosol)
   Genes: glf [LGAS_RS05615]

3. UTP:alpha-D-galactose-1-phosphate uridylyltransferase, EC 2.7.7.10
   UTP + D-Galactose 1-phosphate ⇌ PPi + UDP-galactose  (cytosol)
   Genes: LGAS_RS06485 and LGAS_RS08705

4. a-galactosidase (stachyose), EC 3.2.1.22
   H2O + Stachyose → Galactose + Melitose  (cytosol)
   Genes: LGAS_RS01260

5. melibiose galactohydrolase, EC 3.2.1.22
   H2O + Melibiose ⇌ D-Glucose + Galactose  (cytosol)
   Genes: LGAS_RS01260

6. ATP:D-galactose 1-phosphotransferase, EC 2.7.1.6
   ATP + Galactose ⇌ ADP + H+ + D-Galactose 1-phosphate  (cytosol)
   Genes: LGAS_RS06490

7. Raffinose galactohydrolase, EC 3.2.1.22
   H2O + Melitose → Sucrose + Galactose  (cytosol)
   Genes: LGAS_RS01260

8. sucrose glucohydrolase, EC 3.2.1.10, 3.2.1.20, 3.2.1.48
   H2O + Sucrose → D-Glucose + D-Fructose  (cytosol)
   Genes: LGAS_RS01050

9. Raffinose fructohydrolase, EC 3.2.1.26
   H2O + Melitose → D-Fructose + Melibiose  (cytosol)
   Genes: LGAS_RS08745

10. Lactose 6-phosphate 6-phosphogalactohydrolase, EC 3.2.1.85
   H2O + Lactose-6-phosphate → beta-D-Glucose + 6-Phospho-D-galactose  (cytosol)
   Genes: lacG [LGAS_RS01690] and lacG [LGAS_RS02470]

11. D-Galactose 6-phosphate ketol-isomerase, EC 5.3.1.26
   6-Phospho-D-galactose ⇌ D-Tagatose 6-phosphate  (cytosol)
   Genes: lacA [LGAS_RS02420] or lacB [LGAS_RS02425]

12. ATP:D-tagatose-6-phosphate 1-phosphotransferase, EC 2.7.1.11, 2.7.1.144, 2.7.1.56
   ATP + D-Tagatose 6-phosphate ⇌ ADP + H+ + D-Tagatose 1,6-biphosphate  (cytosol)
   Genes: (LGAS_RS00785 and pfkB [LGAS_RS00725] and pfkB [LGAS_RS08485]) or pfkA [LGAS_RS04340]

13. D-tagatose 1,6-bisphosphate D-glyceraldehyde-3-phosphate-lyase (glycerone-phosphate-forming), EC 4.1.2.40
   D-Tagatose 1,6-biphosphate ⇌ Glycerone-phosphate + Glyceraldehyde3-phosphate  (cytosol)
   Genes: LGAS_RS00710

14. rxn03838, EC 3.2.1.22
   H2O + Manninotriose → Galactose + Melibiose  (cytosol)
   Genes: LGAS_RS01260

Genes: LGAS_RS00785, pfkB, pfkA, galE, LGAS_RS00710, LGAS_RS01050, glf, lacA, lacB, LGAS_RS01260, LGAS_RS06485, LGAS_RS08705, LGAS_RS08745, lacG, LGAS_RS06490